CARNITINE SHUTTLE in an organism or community that the file does not name
Subsystem of reduced_model_S4 (LewisLabUCSD/iCHO3K), a genome-scale metabolic model of an organism or community that the file does not name. It holds 3 reactions and 2 genes.

1. C8:0 acylcarnitine transport to mitochondria (C8CRNt)
   octanoyl carnitine [cytosol] -> octanoyl carnitine [mitochondrion]
   Genes: Slc25a20

2. carnitine O-acetyltransferase (CSNATr), EC 2.3.1.7
   acetyl-coa + l-carnitine <-> CoA + o acetylcarnitine c9h17no4  (cytosol)
   Genes: Crat

3. Malonyl carnitine transport into mitochondria (MALCRNt)
   Malonylcarnitine [cytosol] -> Malonylcarnitine [mitochondrion]
   Genes: Slc25a20

Genes: Slc25a20, Crat